A KEGG organism pathway
Organism: Burkholderia cepacia DDS 7H-2 (Prokaryotes > Bacteria > Betaproteobacteria > Burkholderia) (part 7 of 11)
Derived from the reference map by orthology, which does not show that the pathway is active here.

Further reactions:
  Glycolate + Oxygen <=> Glyoxylate + Hydrogen peroxide (R00475, EC 1.1.3.15). Catalysed by glycolate dehydrogenase FAD-linked subunit: DM42_1105, DM42_5171; glycolate dehydrogenase FAD-binding subunit: DM42_1106, DM42_5170; glycolate dehydrogenase iron-sulfur subunit: DM42_1107, DM42_5169.
  Glyoxylate + L-Glutamate <=> 2-Oxoglutarate + Glycine. Glycine + 2-Oxoglutarate <=> Glyoxylate + L-Glutamate (R00372, EC 2.6.1.-). Catalysed by 2-aminoadipate transaminase: DM42_2710, DM42_4568.
  Glyoxylate <=> Glycine. L-Alanine + Glyoxylate <=> Pyruvate + Glycine (R00369, EC 2.6.1.-). Catalysed by 2-aminoadipate transaminase: DM42_2710, DM42_4568.
  Hydroxypyruvate <=> D-Glycerate. D-Glycerate + NADP+ <=> Hydroxypyruvate + NADPH + H+ (R01392, EC 1.1.1.79, 1.1.1.81). Catalysed by glyoxylate/hydroxypyruvate/2-ketogluconate reductase: ghrB, DM42_722; glyoxylate/hydroxypyruvate reductase: ghrA, DM42_6879.
  Uridine <=> alpha-D-Ribose 1-phosphate. Uridine + Orthophosphate <=> Uracil + alpha-D-Ribose 1-phosphate (R01876, EC 2.4.2.2). Catalysed by purine/pyrimidine-nucleoside phosphorylase: DM42_6222.
  D-Ribulose 1-phosphate <=> Glycerone phosphate. D-Ribulose 1-phosphate <=> Glycerone phosphate + Glycolaldehyde (R12696, EC 4.1.2.17). Catalysed by L-fuculose-phosphate aldolase: DM42_5218, DM42_6440, DM42_6447.
  Demethylmenaquinol <=> Menaquinol. Demethylmenaquinol + S-Adenosyl-L-methionine <=> Menaquinol + S-Adenosyl-L-homocysteine (R09736, EC 2.1.1.163). Catalysed by demethylmenaquinone methyltransferase / 2-methoxy-6-polyprenyl-1,4-benzoquinol methylase: DM42_2340.
  Xylitol <=> D-Xylulose. Xylitol + NAD+ <=> D-Xylulose + NADH + H+ (R01896, EC 1.1.1.9). Catalysed by D-xylulose reductase: DM42_5056.
  D-Xylulose <=> D-Xylulose 5-phosphate. ATP + D-Xylulose <=> ADP + D-Xylulose 5-phosphate (R01639, EC 2.7.1.17). Catalysed by xylulokinase: DM42_2464, xylB (DM42_2483), xylB (DM42_5059).
  trans-Cinnamate <=> cis-3-(3-Carboxyethenyl)-3,5-cyclohexadiene-1,2-diol. trans-Cinnamate + Oxygen + NADH + H+ <=> cis-3-(3-Carboxyethenyl)-3,5-cyclohexadiene-1,2-diol + NAD+ (R06783, EC 1.14.12.19). Catalysed by 3-phenylpropionate/trans-cinnamate dioxygenase ferredoxin reductase component: DM42_2391, DM42_6108; 3-phenylpropionate/trans-cinnamate dioxygenase ferredoxin component: DM42_2390, DM42_6096.
  trans-3-Hydroxycinnamate <=> trans-2,3-Dihydroxycinnamate. trans-3-Hydroxycinnamate + Oxygen + NADH + H+ <=> trans-2,3-Dihydroxycinnamate + H2O + NAD+ (R06787, EC 1.14.13.127). Catalysed by 3-(3-hydroxy-phenyl)propionate hydroxylase: DM42_1012, DM42_370, DM42_5077, DM42_818.
  3,4-Dihydroxy-L-phenylalanine <=> 4,5-seco-Dopa. 3,4-Dihydroxy-L-phenylalanine + Oxygen <=> 4,5-seco-Dopa (R08836, EC 1.13.11.-). Catalysed by 4,5-DOPA dioxygenase extradiol: DM42_1337.
  Coproporphyrin III <=> Fe-coproporphyrin III. Fe-coproporphyrin III + 2 H+ <=> Coproporphyrin III + Fe2+ (R11329, EC 4.99.1.9). Catalysed by protoporphyrin/coproporphyrin ferrochelatase: hemH.
  L-Galactose <=> L-Galactono-1,4-lactone. L-Galactose + NAD+ <=> L-Galactono-1,4-lactone + NADH + H+ (R07675, EC 1.1.1.122). Catalysed by D-threo-aldose 1-dehydrogenase: DM42_6637, DM42_6644.
  Pyruvate <=> L-Alanine. L-Alanine + 2-Oxoglutarate <=> Pyruvate + L-Glutamate (R00258, EC 2.6.1.2). Catalysed by alanine-synthesizing transaminase: DM42_3245.
  N-Acetyl-L-citrulline <=> L-Citrulline. N-Acetyl-L-citrulline + H2O <=> Acetate + L-Citrulline (R09107, EC 3.5.1.16). Catalysed by acetylornithine deacetylase: argE.
  Anthraniloyl-CoA <=> 2-Methylquinolin-4-ol. Anthraniloyl-CoA + 2 Malonyl-CoA <=> 2-Methylquinolin-4-ol + 3 CO2 + 3 CoA (R12049, EC 2.3.1.-). Catalysed by acyl carrier protein: DM42_2312, DM42_6950, acpP (DM42_702).
  Indoleglycerol phosphate <=> Indole. Indoleglycerol phosphate <=> Indole + D-Glyceraldehyde 3-phosphate (R02340, EC 4.2.1.20). Catalysed by tryptophan synthase alpha chain: trpA; tryptophan synthase beta chain: trpB.
  Acetate <=> Acetyl-CoA. ATP + Acetate + CoA <=> AMP + Diphosphate + Acetyl-CoA (R00235, EC 6.2.1.1). Catalysed by acetyl-CoA synthetase: acs (DM42_2875), DM42_404, acs (DM42_5616), DM42_5799, DM42_7191, DM42_7365.
  L-Gulonate <=> L-Gulono-1,4-lactone. L-Gulono-1,4-lactone + H2O <=> L-Gulonate (R02933, EC 3.1.1.17). Catalysed by gluconolactonase: DM42_5386.
  2-Aminomuconate semialdehyde <=> 2-Aminomuconate. 2-Aminomuconate semialdehyde + NAD+ + H2O <=> 2-Aminomuconate + H+ + NADH (R03889, EC 1.2.1.32). Catalysed by aminomuconate-semialdehyde/2-hydroxymuconate-6-semialdehyde dehydrogenase: DM42_4994.
  5,10-Methylenetetrahydrofolate <=> 5-Methyltetrahydrofolate. 5-Methyltetrahydrofolate + NAD+ <=> 5,10-Methylenetetrahydrofolate + NADH + H+ (R07168, EC 1.5.1.54). Catalysed by methylenetetrahydrofolate reductase (NADH): metF (DM42_1554).
  L-4-Hydroxyphenylglycine + L-Arginine + L-Serine <=> Nocardicin G. 5 ATP + 3 L-4-Hydroxyphenylglycine + L-Arginine + L-Serine + H2O <=> 5 AMP + 5 Diphosphate + Nocardicin G + L-4-Hydroxyphenylglycyl-L-arginine (R10880). Catalysed by MbtH protein: DM42_61.
  D-Glyceraldehyde 3-phosphate <=> 3-Phospho-D-glycerate. D-Glyceraldehyde 3-phosphate + NADP+ + H2O <=> 3-Phospho-D-glycerate + NADPH + H+ (R01058, EC 1.2.1.9). Catalysed by glyceraldehyde-3-phosphate dehydrogenase (NADP+): DM42_4652.
  Phosphoenolpyruvate <=> 3-Phosphonopyruvate (R00661, EC 5.4.2.9). Catalysed by phosphoenolpyruvate phosphomutase: aepX (DM42_3846).
  3-Phosphonopyruvate <=> Phosphonoacetaldehyde. 3-Phosphonopyruvate <=> Phosphonoacetaldehyde + CO2 (R04053, EC 4.1.1.82). Catalysed by phosphonopyruvate decarboxylase: aepY (DM42_3847).
  Thiamin monophosphate <=> Thiamine. Thiamin monophosphate + H2O <=> Thiamine + Orthophosphate (R02135, EC 3.1.3.1, 3.1.3.100). Catalysed by alkaline phosphatase: DM42_4762, DM42_4763; ribosome biogenesis GTPase / thiamine phosphate phosphatase: rsgA (DM42_751).
  2-trans,6-trans-Farnesal <=> Farnesoic acid. 2-trans,6-trans-Farnesal + NAD+ + H2O <=> Farnesoic acid + NADH + H+ (R08146, EC 1.2.1.3). Catalysed by aldehyde dehydrogenase (NAD+): DM42_2657, DM42_3430, DM42_5890, DM42_6612, DM42_6772, DM42_6890.
  L-Threonine <=> 2-Oxobutanoate. L-Threonine <=> 2-Oxobutanoate + Ammonia (R00996, EC 4.3.1.19). Catalysed by threonine dehydratase: ilvA, psdht, eutB; L-serine/L-threonine ammonia-lyase: sds.
  (Gal)1 (GlcNAc)2 (S)1 <=> (Gal)1 (GlcNAc)1 (S)1. G13074 + H2O <=> G01391 + N-Acetyl-D-glucosamine (R07809, EC 3.2.1.52). Catalysed by hexosaminidase: chb (DM42_2249).
  (Gal)1 (GlcNAc)2 (S)2 <=> (Gal)1 (GlcNAc)1 (S)1. G13073 + H2O <=> G01391 + N-Acetyl-D-glucosamine 6-sulfate (R07810, EC 3.2.1.52). Catalysed by hexosaminidase: chb.
  S-Adenosyl-L-homocysteine <=> S-Ribosyl-L-homocysteine. S-Adenosyl-L-homocysteine + H2O <=> S-Ribosyl-L-homocysteine + Adenine (R00194, EC 3.2.2.9). Catalysed by adenosylhomocysteine nucleosidase: mtnN.
  7,8-Dihydroneopterin 3'-triphosphate <=> 6-Pyruvoyltetrahydropterin. 7,8-Dihydroneopterin 3'-triphosphate <=> 6-Pyruvoyltetrahydropterin + Triphosphate (R04286, EC 4.2.3.12). Catalysed by 6-pyruvoyltetrahydropterin/6-carboxytetrahydropterin synthase: queD, DM42_5451.
  L-Serine <=> O-Acetyl-L-serine. L-Serine + Acetyl-CoA <=> O-Acetyl-L-serine + CoA (R00586, EC 2.3.1.30). Catalysed by serine O-acetyltransferase: cysE (DM42_3004), DM42_4551, DM42_5094.
  Ammonia <=> L-Glutamine. ATP + L-Glutamate + Ammonia <=> ADP + Orthophosphate + L-Glutamine (R00253, EC 6.3.1.2). Catalysed by glutamine synthetase: DM42_2016, DM42_2923, glnA (DM42_2938), DM42_5906.
  (2R)-3-Sulfolactate <=> 3-Sulfopyruvate. (2R)-3-Sulfolactate + NAD+ <=> 3-Sulfopyruvate + NADH + H+ (R07136, EC 1.1.1.37). Catalysed by malate dehydrogenase: mdh.
  3-Oxopropanoate <=> Acetyl-CoA. 3-Oxopropanoate + CoA + NAD+ <=> Acetyl-CoA + CO2 + NADH + H+ (R00705, EC 1.2.1.18, 1.2.1.27). Catalysed by malonate-semialdehyde dehydrogenase (acetylating) / methylmalonate-semialdehyde dehydrogenase: mmsA (DM42_268), mmsA (DM42_3645), mmsA (DM42_3940), mmsA (DM42_5800), mmsA (DM42_6497).
  3-Oxopropanoate <=> Acetyl-CoA. 3-Oxopropanoate + CoA + NADP+ <=> Acetyl-CoA + CO2 + NADPH + H+ (R00706, EC 1.2.1.18). Catalysed by malonate-semialdehyde dehydrogenase (acetylating) / methylmalonate-semialdehyde dehydrogenase: mmsA.
  Reduced FMN <=> FMN. Reduced FMN + NAD+ <=> FMN + NADH + H+ (R05705, EC 1.5.1.36). Catalysed by flavin reductase (NADH): hpaC (DM42_4452).
  2-Oxocyclohexane-1-carbonyl-CoA <=> Pimeloyl-CoA. 2-Oxocyclohexane-1-carbonyl-CoA + H2O <=> Pimeloyl-CoA (R05592, EC 3.1.2.-). Catalysed by 2-ketocyclohexanecarboxyl-CoA hydrolase: menB (DM42_7193).
  L-Ribulose 5-phosphate <=> D-Xylulose 5-phosphate (R05850, EC 5.1.3.4). Catalysed by L-ribulose-5-phosphate 4-epimerase: DM42_4539.
  3-Aminopropanal <=> beta-Alanine. 3-Aminopropanal + NAD+ + H2O <=> beta-Alanine + NADH + H+ (R00904, EC 1.2.1.3). Catalysed by aldehyde dehydrogenase (NAD+): DM42_2657, DM42_3430, DM42_5890, DM42_6612, DM42_6772, DM42_6890.
  8-Amino-7-(carboxyamino)nonanoate <=> Dethiobiotin. 8-Amino-7-(carboxyamino)nonanoate + ATP <=> Dethiobiotin + ADP + Orthophosphate (R12934, EC 6.3.3.3). Catalysed by dethiobiotin synthetase: bioD.
  CDP-4-dehydro-6-deoxy-D-glucose <=> CDP-4-dehydro-3,6-dideoxy-D-glucose. CDP-4-dehydro-3,6-dideoxy-D-glucose + NAD+ + H2O <=> CDP-4-dehydro-6-deoxy-D-glucose + NADH + H+ (R03391, EC 1.17.1.1). Catalysed by CDP-4-dehydro-6-deoxyglucose reductase, E3: DM42_2577.
  CDP-4-dehydro-6-deoxy-D-glucose <=> CDP-4-dehydro-3,6-dideoxy-D-glucose. CDP-4-dehydro-3,6-dideoxy-D-glucose + NADP+ + H2O <=> CDP-4-dehydro-6-deoxy-D-glucose + NADPH + H+ (R03392, EC 1.17.1.1). Catalysed by CDP-4-dehydro-6-deoxyglucose reductase, E3: DM42_2577.
  L-Histidine <=> Hercynine. L-Histidine + 3 S-Adenosyl-L-methionine + H+ <=> Hercynine + 3 S-Adenosyl-L-homocysteine (R01169, EC 2.1.1.44). Catalysed by L-histidine Nalpha-methyltransferase: egtD (DM42_1756).
  1D-myo-Inositol 3-phosphate <=> myo-Inositol. 1D-myo-Inositol 3-phosphate + H2O <=> myo-Inositol + Orthophosphate (R01187, EC 3.1.3.25). Catalysed by myo-inositol-1(or 4)-monophosphatase: DM42_3002.
  N4-Acetylaminobutanal <=> 4-Acetamidobutanoate. N4-Acetylaminobutanal + NAD+ + H2O <=> 4-Acetamidobutanoate + NADH + H+ (R05050, EC 1.2.1.3). Catalysed by aldehyde dehydrogenase (NAD+): DM42_2657, DM42_3430, DM42_5890, DM42_6612, DM42_6772, DM42_6890.
  (S)-Malate <=> Pyruvate + CO2. (S)-Malate + NADP+ <=> Pyruvate + CO2 + NADPH + H+ (R00216, EC 1.1.1.40). Catalysed by malate dehydrogenase (oxaloacetate-decarboxylating)(NADP+): DM42_1211, DM42_1511, DM42_4569.
  1-Acyl-sn-glycerol 3-phosphate <=> Phosphatidate. Phosphatidate + CoA <=> 1-Acyl-sn-glycerol 3-phosphate + Acyl-CoA (R02241, EC 2.3.1.51). Catalysed by 1-acyl-sn-glycerol-3-phosphate acyltransferase: DM42_2368, DM42_961.
  dTDP-4-oxo-6-deoxy-D-glucose <=> dTDP-4-amino-4,6-dideoxy-D-glucose. dTDP-4-amino-4,6-dideoxy-D-glucose + 2-Oxoglutarate <=> dTDP-4-oxo-6-deoxy-D-glucose + L-Glutamate (R02773, EC 2.6.1.33). Catalysed by dTDP-4-amino-4,6-dideoxy-D-glucose transaminase: DM42_1591.
  (S)-1-Pyrroline-5-carboxylate <=> L-Proline. L-Proline + NAD+ <=> (S)-1-Pyrroline-5-carboxylate + NADH + H+ (R01248, EC 1.5.1.2). Catalysed by pyrroline-5-carboxylate reductase: proC.
  Prephenate <=> 3-(4-Hydroxyphenyl)pyruvate. Prephenate + NAD+ <=> 3-(4-Hydroxyphenyl)pyruvate + CO2 + NADH + H+ (R01728, EC 1.3.1.12). Catalysed by prephenate dehydrogenase: DM42_783.
  Prephenate <=> L-Arogenate. Oxaloacetate + L-Arogenate <=> L-Aspartate + Prephenate (R01731, EC 2.6.1.57). Catalysed by aromatic-amino-acid transaminase: DM42_2856, DM42_3611.
  Pectate <=> Digalacturonate. Pectate + H2O <=> Digalacturonate + Pectate (R02360, EC 3.2.1.15). Catalysed by polygalacturonase: pglA (DM42_6687).
  L-Ornithine <=> D-Ornithine (R00672, EC 5.1.1.10). Catalysed by amino-acid racemase: DM42_2945.
  L-Arogenate <=> L-Phenylalanine. L-Arogenate <=> L-Phenylalanine + H2O + CO2 (R00691, EC 4.2.1.51, 4.2.1.91). Catalysed by cyclohexadienyl dehydratase: DM42_1672; chorismate mutase / prephenate dehydratase: pheA.
  L-Ornithine <=> Putrescine. L-Ornithine <=> Putrescine + CO2 (R00670, EC 4.1.1.17). Catalysed by ornithine decarboxylase: DM42_3981.
  N-Acylsphingosine <=> Glucosylceramide. UDP-glucose + N-Acylsphingosine <=> UDP + Glucosylceramide (R01497, EC 2.4.1.80). Catalysed by ceramide glucosyltransferase: DM42_552.
  Starch <=> D-Glucose 1-phosphate. Starch + Orthophosphate <=> Amylose + D-Glucose 1-phosphate (R02111, EC 2.4.1.1). Catalysed by 4-alpha-glucanotransferase: malQ (DM42_7087).
  D-Glucose 1-phosphate <=> D-Glucose 6-phosphate (R08639, EC 5.4.2.2). Catalysed by phosphomannomutase / phosphoglucomutase: DM42_935.
  Thiosulfate <=> Tetrathionate. 2 Thiosulfate + 2 Ferricytochrome c <=> Tetrathionate + 2 Ferrocytochrome c (R00029, EC 1.8.2.2). Catalysed by thiosulfate dehydrogenase: DM42_5538.
  UDP-N-acetyl-alpha-D-glucosamine <=> UDP-N-acetyl-D-mannosamine (R00420, EC 5.1.3.14). Catalysed by UDP-N-acetylglucosamine 2-epimerase (non-hydrolysing): DM42_381.
  Hexadecanoic acid <=> Palmitoyl-CoA. ATP + Hexadecanoic acid + CoA <=> AMP + Palmitoyl-CoA + Diphosphate (R01280, EC 6.2.1.3). Catalysed by long-chain-fatty-acid---CoA ligase: DM42_1292, DM42_162, DM42_2510, DM42_5880, DM42_7303.
  Ubiquinone + NADH + H+ => Ubiquinol + NAD+. Ubiquinone + NADH + H+ + 4 H+ <=> Ubiquinol + NAD+ + 4 H+ (R11945, EC 7.1.1.2). Catalysed by NADH-quinone oxidoreductase subunit A: DM42_2813; NADH-quinone oxidoreductase subunit B: DM42_2814; NADH-quinone oxidoreductase subunit C: nuoC (DM42_2815); NADH-quinone oxidoreductase subunit D: nuoD (DM42_2816); NADH-quinone oxidoreductase subunit E: nuoE (DM42_2817); NADH-quinone oxidoreductase subunit F: nuoF (DM42_2818); NADH-quinone oxidoreductase subunit G: nuoG (DM42_2819); NADH-quinone oxidoreductase subunit H: DM42_2820; NADH-quinone oxidoreductase subunit I: DM42_2821; NADH-quinone oxidoreductase subunit J: DM42_2822; NADH-quinone oxidoreductase subunit K: DM42_2823; NADH-quinone oxidoreductase subunit L: DM42_2824; NADH-quinone oxidoreductase subunit M: DM42_2825, DM42_3016; NADH-quinone oxidoreductase subunit N: DM42_2826.
  D-Ribose 5-phosphate <=> 5-Phospho-alpha-D-ribose 1-diphosphate. ATP + D-Ribose 5-phosphate <=> AMP + 5-Phospho-alpha-D-ribose 1-diphosphate (R01049, EC 2.7.6.1). Catalysed by ribose-phosphate pyrophosphokinase: prs (DM42_2267), prs (DM42_4900).
  Thiosulfate <=> Sulfate. Thiosulfate + 5 H2O + 8 Ferricytochrome c <=> 2 Sulfate + 8 Ferrocytochrome c + 10 H+ (R10151). Catalysed by sulfane dehydrogenase subunit SoxC: DM42_6977; S-disulfanyl-L-cysteine oxidoreductase SoxD: DM42_6978.
  2-Oxoadipate <=> Glutaryl-CoA. 2-Oxoadipate + CoA + NAD+ <=> Glutaryl-CoA + CO2 + NADH + H+ (R01933, EC 1.2.1.-). Catalysed by dihydrolipoyl dehydrogenase: lpdA; 2-oxoglutarate dehydrogenase E2 component (dihydrolipoamide succinyltransferase): sucB.
  3-Dehydroshikimate <=> 3,4-Dihydroxybenzoate. 3-Dehydroshikimate <=> 3,4-Dihydroxybenzoate + H2O (R01627, EC 4.2.1.118). Catalysed by 3-dehydroshikimate dehydratase: DM42_5471.
  Malonyl-[acyl-carrier protein] + Hexadecanoyl-[acp] <=> 3-Oxostearoyl-[acp]. Hexadecanoyl-[acp] + Malonyl-[acyl-carrier protein] <=> 3-Oxostearoyl-[acp] + Acyl-carrier protein + CO2 (R07762, EC 2.3.1.179, 2.3.1.41). Catalysed by 3-oxoacyl-[acyl-carrier-protein] synthase I: DM42_2304; 3-oxoacyl-[acyl-carrier-protein] synthase II: DM42_6948, fabF.
  3-Oxostearoyl-[acp] <=> (3R)-3-Hydroxyoctadecanoyl-[acyl-carrier protein]. 3-Oxostearoyl-[acp] + NADPH + H+ <=> (3R)-3-Hydroxyoctadecanoyl-[acyl-carrier protein] + NADP+ (R07763, EC 1.1.1.100). Catalysed by 3-oxoacyl-[acyl-carrier protein] reductase: DM42_2313, DM42_2588, DM42_2656, DM42_2691, DM42_2769, DM42_282, DM42_4450, DM42_4522, DM42_6002, DM42_6640, fabG.
  (3R)-3-Hydroxyoctadecanoyl-[acyl-carrier protein] <=> (2E)-Octadecenoyl-[acp]. (3R)-3-Hydroxyoctadecanoyl-[acyl-carrier protein] <=> (2E)-Octadecenoyl-[acp] + H2O (R07764, EC 2.3.1.-, 4.2.1.-). Catalysed by 3-hydroxyacyl-[acyl-carrier-protein] dehydratase: fabZ, DM42_6952.
  Retinol <=> Retinal. Retinol + NAD+ <=> Retinal + NADH + H+ (R02124, EC 1.1.1.1). Catalysed by S-(hydroxymethyl)glutathione dehydrogenase / alcohol dehydrogenase: DM42_2465, DM42_664; alcohol dehydrogenase, propanol-preferring: DM42_3516, DM42_4877, DM42_6548.
  CoA <=> Acyl-carrier protein. CoA + Apo-[acyl-carrier protein] <=> Adenosine 3',5'-bisphosphate + Acyl-carrier protein (R01625, EC 2.7.8.7, 2.7.8.-). Catalysed by holo-[acyl-carrier protein] synthase: acpS (DM42_688); 4'-phosphopantetheinyl transferase: DM42_2913.
  Acetoacetyl-CoA <=> Acetoacetate. Succinyl-CoA + Acetoacetate <=> Succinate + Acetoacetyl-CoA (R00410, EC 2.8.3.5). Catalysed by 3-oxoacid CoA-transferase subunit A: DM42_235; 3-oxoacid CoA-transferase subunit B: DM42_234.
  Acetoacetyl-CoA <=> (S)-3-Hydroxybutanoyl-CoA. (S)-3-Hydroxybutanoyl-CoA + NADP+ <=> Acetoacetyl-CoA + NADPH + H+ (R01976, EC 1.1.1.157). Catalysed by 3-hydroxybutyryl-CoA dehydrogenase: DM42_4434, DM42_6237, DM42_7296.
  (R)-3-Hydroxybutanoyl-CoA <=> Poly-beta-hydroxybutyrate. n (R)-3-Hydroxybutanoyl-CoA <=> Poly-beta-hydroxybutyrate + n CoA (R04254, EC 2.3.1.304). Catalysed by poly[(R)-3-hydroxyalkanoate] polymerase subunit PhaC: phbC (DM42_3311), DM42_4866.
  Poly-beta-hydroxybutyrate <=> (R)-3-((R)-3-Hydroxybutanoyloxy)butanoate. Poly-beta-hydroxybutyrate + H2O <=> Poly[(R)-3-hydroxybutanoate]x + (R)-3-((R)-3-Hydroxybutanoyloxy)butanoate (R05118, EC 3.1.1.75). Catalysed by poly(3-hydroxybutyrate) depolymerase: phaZ (DM42_2734), phaZ (DM42_4314), phaZ (DM42_4913).
  (R)-3-((R)-3-Hydroxybutanoyloxy)butanoate <=> (R)-3-Hydroxybutanoate. (R)-3-((R)-3-Hydroxybutanoyloxy)butanoate + H2O <=> 2 (R)-3-Hydroxybutanoate (R00048, EC 3.1.1.22). Catalysed by hydroxybutyrate-dimer hydrolase: phaZ2 (DM42_990).
  Crotonoyl-CoA <=> Butanoyl-CoA. Butanoyl-CoA + NAD+ <=> Crotonoyl-CoA + NADH + H+ (R01171, EC 1.3.1.44). Catalysed by enoyl-[acyl-carrier protein] reductase / trans-2-enoyl-CoA reductase (NAD+): DM42_5327.
  3-Oxopropanoate <=> beta-Alanine. L-Alanine + 3-Oxopropanoate <=> Pyruvate + beta-Alanine (R00907, EC 2.6.1.18). Catalysed by beta-alanine--pyruvate transaminase: DM42_3646.
  3-Oxopropanoate <=> beta-Alanine. beta-Alanine + 2-Oxoglutarate <=> 3-Oxopropanoate + L-Glutamate (R00908, EC 2.6.1.19, 2.6.1.55). Catalysed by 4-aminobutyrate aminotransferase: gabT; taurine---2-oxoglutarate transaminase: DM42_7194.
  Propanoyl-CoA <=> Propanoyl phosphate. Propanoyl-CoA + Orthophosphate <=> Propanoyl phosphate + CoA (R00921, EC 2.3.1.8). Catalysed by phosphate acetyltransferase: pta, DM42_4865.
  Propanoyl-CoA <=> (S)-Methylmalonyl-CoA. (S)-Methylmalonyl-CoA <=> Propanoyl-CoA + CO2 (R00923, EC 4.1.1.-). Catalysed by methylmalonyl-CoA decarboxylase: DM42_900.
  Propanoyl-CoA <=> 2-Methylacetoacetyl-CoA. Propanoyl-CoA + Acetyl-CoA <=> CoA + 2-Methylacetoacetyl-CoA (R00927, EC 2.3.1.16). Catalysed by acetyl-CoA acyltransferase: DM42_3196, DM42_5898, DM42_6329, DM42_6335, DM42_2072, DM42_2353.
  Propanoyl-CoA <=> Enzyme N6-(S-propyldihydrolipoyl)lysine. Propanoyl-CoA + Enzyme N6-(dihydrolipoyl)lysine <=> CoA + Enzyme N6-(S-propyldihydrolipoyl)lysine (R10998, EC 2.3.1.168). Catalysed by 2-oxoisovalerate dehydrogenase E2 component (dihydrolipoyl transacylase): bkdB.
  2-Chloro-3-oxoadipate <=> 2,5-Dichloro-4-oxohex-2-enedioate. 2,5-Dichloro-4-oxohex-2-enedioate + 2 NADH + 2 H+ <=> 2-Chloro-3-oxoadipate + Hydrochloric acid + 2 NAD+ (R06848, EC 1.3.1.32). Catalysed by maleylacetate reductase: tfdF (DM42_369), DM42_4687.
  2,5-Dichloro-4-oxohex-2-enedioate <=> 2,5-Dichloro-carboxymethylenebut-2-en-4-olide. 2,5-Dichloro-carboxymethylenebut-2-en-4-olide + H2O <=> 2,5-Dichloro-4-oxohex-2-enedioate (R06835, EC 3.1.1.45). Catalysed by carboxymethylenebutenolidase: DM42_4181.
  Fumarate <=> L-Aspartate. L-Aspartate <=> Fumarate + Ammonia (R00490, EC 4.3.1.1). Catalysed by aspartate ammonia-lyase: aspA (DM42_3901).
  L-Glutamate <=> L-Glutamine. L-Glutamine + H2O <=> L-Glutamate + Ammonia (R00256, EC 3.5.1.2, 6.3.5.5). Catalysed by glutaminase: glsA (DM42_5818); carbamoyl-phosphate synthase large subunit: carB; carbamoyl-phosphate synthase small subunit: carA.
  L-Glutamate <=> D-Glutamate (R00260, EC 5.1.1.3). Catalysed by glutamate racemase: murI (DM42_2870).
  2-Oxoglutarate <=> L-Glutamate. 2 L-Glutamate + NADP+ <=> L-Glutamine + 2-Oxoglutarate + NADPH + H+ (R00114, EC 1.4.1.13). Catalysed by glutamate synthase (NADPH) large chain: DM42_1419; glutamate synthase (NADPH) small chain: gltD.
  L-Glutamate <=> (S)-1-Pyrroline-5-carboxylate. (S)-1-Pyrroline-5-carboxylate + NAD+ + 2 H2O <=> L-Glutamate + NADH + H+ (R00707, EC 1.2.1.88). Catalysed by RHH-type transcriptional regulator, proline utilization regulon repressor / proline dehydrogenase / delta 1-pyrroline-5-carboxylate dehydrogenase: DM42_1669.
  2-Oxoglutarate <=> L-Glutamate. L-Glutamate + NAD+ + H2O <=> 2-Oxoglutarate + Ammonia + NADH + H+ (R00243, EC 1.4.1.2, 1.4.1.3). Catalysed by glutamate dehydrogenase (NAD(P)+): DM42_1174; glutamate dehydrogenase: DM42_6128.
  Glyoxylate <=> 2-Hydroxy-3-oxopropanoate. 2 Glyoxylate <=> 2-Hydroxy-3-oxopropanoate + CO2 (R00013, EC 4.1.1.47). Catalysed by tartronate-semialdehyde synthase: gcl (DM42_3223).
  2-Hydroxy-3-oxopropanoate <=> 2-Dehydro-3-deoxy-D-glucarate. 2-Hydroxy-3-oxopropanoate + Pyruvate <=> 2-Dehydro-3-deoxy-D-glucarate (R03277, EC 4.1.2.20). Catalysed by 2-dehydro-3-deoxyglucarate aldolase: DM42_1895.
  Glyoxylate <=> Glycolate. Glycolate + NADP+ <=> Glyoxylate + NADPH + H+ (R00465, EC 1.1.1.79). Catalysed by glyoxylate/hydroxypyruvate/2-ketogluconate reductase: ghrB, DM42_722; glyoxylate/hydroxypyruvate reductase: ghrA, DM42_6879.
  L-erythro-4-Hydroxyglutamate <=> L-1-Pyrroline-3-hydroxy-5-carboxylate. L-1-Pyrroline-3-hydroxy-5-carboxylate + NAD+ + 2 H2O <=> L-erythro-4-Hydroxyglutamate + NADH + H+ (R04444, EC 1.2.1.88). Catalysed by RHH-type transcriptional regulator, proline utilization regulon repressor / proline dehydrogenase / delta 1-pyrroline-5-carboxylate dehydrogenase: DM42_1669.
  L-erythro-4-Hydroxyglutamate <=> L-1-Pyrroline-3-hydroxy-5-carboxylate. L-1-Pyrroline-3-hydroxy-5-carboxylate + NADP+ + 2 H2O <=> L-erythro-4-Hydroxyglutamate + NADPH + H+ (R04445, EC 1.2.1.88). Catalysed by RHH-type transcriptional regulator, proline utilization regulon repressor / proline dehydrogenase / delta 1-pyrroline-5-carboxylate dehydrogenase: DM42_1669.
  L-erythro-4-Hydroxyglutamate <=> L-4-Hydroxyglutamate semialdehyde. L-erythro-4-Hydroxyglutamate + NADH + H+ <=> L-4-Hydroxyglutamate semialdehyde + NAD+ + H2O (R05051, EC 1.2.1.88). Catalysed by RHH-type transcriptional regulator, proline utilization regulon repressor / proline dehydrogenase / delta 1-pyrroline-5-carboxylate dehydrogenase: DM42_1669.
  (4R)-4-Hydroxy-2-oxoglutarate <=> L-erythro-4-Hydroxyglutamate. D-Aspartate + (4R)-4-Hydroxy-2-oxoglutarate <=> Oxaloacetate + L-erythro-4-Hydroxyglutamate (R05053, EC 2.6.1.21). Catalysed by D-alanine transaminase: DM42_2179.
  Glyoxylate <=> Glycolate. Glycolate + Acceptor <=> Glyoxylate + Reduced acceptor (R00476, EC 1.1.99.14). Catalysed by glycolate dehydrogenase FAD-linked subunit: DM42_1105, DM42_5171; glycolate dehydrogenase FAD-binding subunit: DM42_1106, DM42_5170; glycolate dehydrogenase iron-sulfur subunit: DM42_1107, DM42_5169.
  Pyridoxine <=> Pyridoxine phosphate. ATP + Pyridoxine <=> ADP + Pyridoxine phosphate (R01909, EC 2.7.1.35). Catalysed by pyridoxine kinase: DM42_555.
  Pyridoxine <=> Pyridoxine phosphate. Pyridoxine + Orthophosphate <=> Pyridoxine phosphate + H2O (R01911, EC 3.1.3.74). Catalysed by sugar-phosphatase / pyridoxal phosphatase: yigL (DM42_1581).
  Hydroxypyruvate <=> 2-Hydroxy-3-oxopropanoate (R01394, EC 5.3.1.22). Catalysed by hydroxypyruvate isomerase: hyi (DM42_3222).
  Glycine <=> L-2-Amino-3-oxobutanoic acid. Acetyl-CoA + Glycine <=> CoA + L-2-Amino-3-oxobutanoic acid (R00371, EC 2.3.1.29). Catalysed by glycine C-acetyltransferase: kbl (DM42_5137).
  Glycine <=> L-Threonine. L-Threonine <=> Glycine + Acetaldehyde (R00751, EC 4.1.2.48). Catalysed by threonine aldolase: DM42_5306.
  L-Threonine <=> L-2-Amino-3-oxobutanoic acid. L-Threonine + NAD+ <=> L-2-Amino-3-oxobutanoic acid + NADH + H+ (R01465, EC 1.1.1.103). Catalysed by threonine 3-dehydrogenase: tdh (DM42_5136).
  alpha-Aminopropiononitrile <=> Alanine. alpha-Aminopropiononitrile + 2 H2O <=> Alanine + Ammonia (R03542, EC 3.5.5.1). Catalysed by nitrilase: nit2 (DM42_1138), DM42_6468.
  gamma-Amino-gamma-cyanobutanoate <=> Glutamate. gamma-Amino-gamma-cyanobutanoate + 2 H2O <=> Glutamate + Ammonia (R01887, EC 3.5.5.1). Catalysed by nitrilase: nit2, DM42_6468.
  Pyruvate <=> (S)-Lactate. (S)-Lactate + 2 Ferricytochrome c <=> Pyruvate + 2 Ferrocytochrome c + 2 H+ (R00196, EC 1.1.2.3). Catalysed by L-lactate dehydrogenase (cytochrome): DM42_3492, DM42_5714.
  Acetate <=> Acetyl adenylate. ATP + Acetate <=> Diphosphate + Acetyl adenylate (R00316, EC 6.2.1.1). Catalysed by acetyl-CoA synthetase: acs, DM42_404, DM42_5799, DM42_7191, DM42_7365.
  Acetyl adenylate <=> Acetyl-CoA. Acetyl adenylate + CoA <=> AMP + Acetyl-CoA (R00236, EC 6.2.1.1). Catalysed by acetyl-CoA synthetase: acs, DM42_404, DM42_5799, DM42_7191, DM42_7365.
  Acetaldehyde <=> Acetate. Acetaldehyde + NAD+ + H2O <=> Acetate + NADH + H+ (R00710, EC 1.2.1.3). Catalysed by aldehyde dehydrogenase (NAD+): DM42_2657, DM42_3430, DM42_5890, DM42_6612, DM42_6772, DM42_6890.
  Acetaldehyde <=> Acetate. Acetaldehyde + NADP+ + H2O <=> Acetate + NADPH + H+ (R00711, EC 1.2.1.-). Catalysed by aldehyde dehydrogenase: acoD (DM42_1643).
  Phosphonoacetaldehyde <=> Phosphonoacetate. Phosphonoacetaldehyde + NAD+ + H2O <=> Phosphonoacetate + NADH + H+ (R04251, EC 1.2.1.-). Catalysed by phosphonoacetaldehyde dehydrogenase: phnY (DM42_1817), phnY (DM42_3905), phnY (DM42_5481).
  Phosphonoacetate <=> Acetate. Phosphonoacetate + H2O <=> Acetate + Orthophosphate (R00318, EC 3.11.1.2). Catalysed by phosphonoacetate hydrolase: phnA (DM42_1816), phnA (DM42_5480).
  (R)-Lactate <=> Methylglyoxal. (R)-Lactate <=> Methylglyoxal + H2O (R09796, EC 4.2.1.130). Catalysed by D-lactate dehydratase / protein deglycase: hchA (DM42_5050).
  Pyruvate <=> (R)-Lactate. (R)-Lactate + 2 Ferricytochrome c <=> Pyruvate + 2 Ferrocytochrome c + 2 H+ (R00197, EC 1.1.2.4). Catalysed by D-lactate dehydrogenase (cytochrome): DM42_1104.
  Acetyl phosphate <=> Acetate. Acetyl phosphate + H2O <=> Acetate + Orthophosphate (R00317, EC 3.6.1.7). Catalysed by acylphosphatase: DM42_5250.
  Pyruvate <=> Acetyl-CoA. Pyruvate + CoA + NAD+ <=> Acetyl-CoA + CO2 + NADH + H+ (R00209, EC 1.2.1.104). Catalysed by pyruvate dehydrogenase E1 component: aceE (DM42_2951), aceE (DM42_6058), aceE (DM42_6436); dihydrolipoyl dehydrogenase: lpdA; pyruvate dehydrogenase E2 component (dihydrolipoyllysine-residue acetyltransferase): aceF (DM42_2952), acoC (DM42_3263).
  Pyruvate <=> (R)-Lactate. (R)-Lactate + NAD+ <=> Pyruvate + NADH + H+ (R00704, EC 1.1.1.28). Catalysed by D-lactate dehydrogenase: DM42_1004.
  Pyruvate <=> L-Cysteine. L-Cysteine + H2O <=> Hydrogen sulfide + Pyruvate + Ammonia (R00782, EC 4.4.1.13). Catalysed by cysteine-S-conjugate beta-lyase: metC, DM42_6484.
  L-Cystine <=> Thiocysteine. L-Cystine + H2O <=> Pyruvate + Ammonia + Thiocysteine (R02408, EC 4.4.1.13). Catalysed by cysteine-S-conjugate beta-lyase: metC, DM42_6484.
  Pyruvate <=> D-Alanine. D-Alanine + 2-Oxoglutarate <=> Pyruvate + D-Glutamate (R01148, EC 2.6.1.21). Catalysed by D-alanine transaminase: DM42_2179.
  D-Alanine <=> D-Alanyl-D-alanine. ATP + 2 D-Alanine <=> ADP + Orthophosphate + D-Alanyl-D-alanine (R01150, EC 6.3.2.4). Catalysed by D-alanine-D-alanine ligase: ddlB (DM42_1278).
  Pyruvate <=> D-Alanine. D-Amino acid + Pyruvate <=> 2-Oxo acid + D-Alanine (R01344, EC 2.6.1.21). Catalysed by D-alanine transaminase: DM42_2179.
  Pyruvate <=> Mercaptopyruvate. Mercaptopyruvate + Thioredoxin <=> Hydrogen sulfide + Pyruvate + Thioredoxin disulfide (R03105, EC 2.8.1.2). Catalysed by thiosulfate/3-mercaptopyruvate sulfurtransferase: DM42_4180.
  L-Cysteine <=> D-Cysteine (R00903, EC 5.1.1.10). Catalysed by amino-acid racemase: DM42_2945.
  Pyruvate <=> Acetate. Pyruvate + Ubiquinone + H2O <=> Acetate + Ubiquinol + CO2 (R03145, EC 1.2.5.1). Catalysed by pyruvate dehydrogenase (quinone): DM42_4765, DM42_7049.

Name of this pathway: Metabolic pathways - Burkholderia cepacia DDS 7H-2
KEGG pathway bced01100
